One subsystem of KEGG-1 (Salb-GEM), a genome-scale metabolic model of Streptomyces albus J1074: 28 reactions and 38 genes.

1. sucrose glucohydrolase, EC 3.2.1.10, 3.2.1.20, 3.2.1.26, 3.2.1.48
   H2O + Sucrose <=> D-Glucose + D-Fructose  (system)
   Genes: WP_003947729.1 or WP_003951313.1 or WP_015506861.1
   Note: Included by getKEGGModelFromOrganism (using HMMs)

2. maltose glucohydrolase, EC 3.2.1.20
   H2O + Maltose <=> 2 D-Glucose  (system)
   Genes: WP_003947729.1
   Note: Included by getKEGGModelFromOrganism (using HMMs)

3. ATP:D-glucose 6-phosphotransferase, EC 2.7.1.1, 2.7.1.2
   ATP + D-Glucose <=> ADP + D-Glucose 6-phosphate  (system)
   Genes: WP_003947621.1 or WP_003951796.1 or WP_015506693.1 or WP_003949944.1 or WP_010640830.1 or WP_010641289.1 or WP_010641484.1
   Note: Included by getKEGGModelFromOrganism (using HMMs)

4. alpha-D-glucose 1,6-phosphomutase, EC 5.4.2.2, 5.4.2.5
   D-Glucose 1-phosphate <=> D-Glucose 6-phosphate  (system)
   Genes: WP_015508239.1 or WP_015507215.1
   Note: Included by getKEGGModelFromOrganism (using HMMs)

5. Maltose:phosphate 1-beta-D-glucosyltransferase, EC 2.4.1.8
   Orthophosphate + Maltose <=> D-Glucose + beta-D-Glucose 1-phosphate  (system)
   Genes: WP_015507153.1
   Note: Included by getKEGGModelFromOrganism (using HMMs)

6. alpha,alpha-Trehalose:orthophosphate beta-D-glucosyltransferase, EC 2.4.1.64
   Orthophosphate + alpha,alpha-Trehalose <=> D-Glucose + beta-D-Glucose 1-phosphate  (system)
   Genes: WP_015507153.1
   Note: Included by getKEGGModelFromOrganism (using HMMs)

7. ATP:D-fructose 6-phosphotransferase, EC 2.7.1.1, 2.7.1.4
   ATP + D-Fructose => ADP + D-Fructose 6-phosphate  (system)
   Genes: WP_003951721.1
   Note: Included by getKEGGModelFromOrganism (using HMMs)

8. protein-Npi-phospho-L-histidine:sugar phosphotransferase, EC 2.7.1.211
   Sucrose + Protein N(pi)-phospho-L-histidine => Protein histidine + Sucrose 6-phosphate  (system)
   Genes: WP_003949964.1
   Note: Included by getKEGGModelFromOrganism (using HMMs)

9. Sucrose 6-phosphate fructohydrolase, EC 3.2.1.26
   H2O + Sucrose 6-phosphate => D-Glucose 6-phosphate + D-Fructose  (system)
   Genes: WP_015506861.1
   Note: Included by getKEGGModelFromOrganism (using HMMs)

10. 6-phospho-beta-D-glucosyl-(1->4)-D-glucose 6-phosphoglucohydrolase, EC 3.2.1.86
   H2O + 6-Phospho-beta-D-glucosyl-(1,4)-D-glucose => D-Glucose + D-Glucose 6-phosphate  (system)
   Genes: WP_003948089.1 or WP_003947975.1
   Note: Included by getKEGGModelFromOrganism (using HMMs)

11. Isomaltose 6-alpha-D-glucanohydrolase, EC 3.2.1.10
   H2O + Isomaltose => D-Glucose + alpha-D-Glucose  (system)
   Genes: WP_003947729.1 or WP_003951313.1
   Note: Included by getKEGGModelFromOrganism (using HMMs)

12. UDPglucose:D-glucose-6-phosphate 1-alpha-D-glucosyltransferase, EC 2.4.1.15
   UDP-glucose + alpha-D-Glucose 6-phosphate <=> UDP + alpha,alpha'-Trehalose 6-phosphate  (system)
   Genes: WP_003949952.1
   Note: Included by getKEGGModelFromOrganism (using HMMs)

13. alpha,alpha-Trehalose-6-phosphate phosphoglucohydrolase, EC 3.2.1.93, 3.2.1.122
   H2O + alpha,alpha'-Trehalose 6-phosphate => D-Glucose + D-Glucose 6-phosphate  (system)
   Genes: WP_003947729.1 or WP_003951313.1
   Note: Included by getKEGGModelFromOrganism (using HMMs)

14. D-Glucoside glucohydrolase, EC 3.2.1.21
   H2O + beta-D-Glucoside => D-Glucose + ROH  (system)
   Genes: WP_003950380.1 or WP_015507853.1 or WP_003946778.1 or WP_015507759.1 or WP_003947872.1 or WP_003952189.1
   Note: Included by getKEGGModelFromOrganism (using HMMs)

15. R11308, EC 3.2.1.4, 3.2.1.91
   Cellodextrin <=> Cellobiose  (system)
   Genes: WP_015507315.1
   Note: Included by getKEGGModelFromOrganism (using HMMs)

16. 1,4-beta-D-Glucan glucohydrolase, EC 3.2.1.21, 3.2.1.74
   Cellodextrin + (n-2) C00001 <=> Cellobiose + (n-2) C00031  (system)
   Genes: WP_003950380.1 or WP_015507853.1 or WP_003946778.1 or WP_015507759.1 or WP_003947872.1 or WP_003952189.1
   Note: Included by getKEGGModelFromOrganism (using HMMs). With undefined stoichiometry reaction

17. R11311, EC 3.2.1.65
   Levan => Levanbiose  (system)
   Genes: WP_003951730.1
   Note: Included by getKEGGModelFromOrganism (using HMMs)

18. Maltose alpha-D-glucosylmutase, EC 5.4.99.16
   Maltose <=> alpha,alpha-Trehalose  (system)
   Genes: WP_003947729.1 or WP_003950951.1
   Note: Included by getKEGGModelFromOrganism (using HMMs)

19. 4-alpha-D-[(1->4)-alpha-D-glucano]trehalose glucanohydrolase (trehalose-producing), EC 3.2.1.141
   H2O + 1-alpha-D-[(1->4)-alpha-D-Glucosyl](n-1)-alpha-D-glucopyranoside <=> alpha,alpha-Trehalose + Maltodextrin  (system)
   Genes: WP_015506888.1
   Note: Included by getKEGGModelFromOrganism (using HMMs)

20. maltodextrin 1-alpha-D-glucosylmutase, EC 5.4.99.15
   Maltodextrin <=> 1-alpha-D-[(1->4)-alpha-D-Glucosyl](n-1)-alpha-D-glucopyranoside  (system)
   Genes: WP_015506887.1
   Note: Included by getKEGGModelFromOrganism (using HMMs)

21. maltodextrin maltohydrolase, EC 3.2.1.1, 3.2.1.2, 3.2.1.133
   H2O + Maltodextrin <=> Maltose  (system)
   Genes: WP_015507988.1 or WP_003947729.1 or WP_003950951.1
   Note: Included by getKEGGModelFromOrganism (using HMMs)

22. 1,4-alpha-D-Glucan maltohydrolase, EC 3.2.1.1, 3.2.1.2, 3.2.1.133
   Starch <=> Maltose + Dextrin  (system)
   Genes: WP_015507988.1 or WP_003947729.1 or WP_003950951.1
   Note: Included by getKEGGModelFromOrganism (using HMMs)

23. ATP:alpha-maltose 1-phosphotransferase, EC 2.7.1.175
   ATP + Maltose <=> ADP + alpha-Maltose 1-phosphate  (system)
   Genes: WP_003950950.1
   Note: Included by getKEGGModelFromOrganism (using HMMs)

24. alpha-maltose 1-phosphate:(1->4)-alpha-D-glucan 4-alpha-D-maltosyltransferase, EC 2.4.99.16
   alpha-Maltose 1-phosphate + C00718(n) <=> Orthophosphate + C00718(n+2)  (system)
   Genes: WP_015507081.1
   Note: Included by getKEGGModelFromOrganism (using HMMs). With undefined stoichiometry reaction

25. 1,4-alpha-D-Glucan:1,4-alpha-D-glucan 6-alpha-D-(1,4-alpha-D-glucano)-transferase, EC 2.4.1.18
   Amylose <=> Starch  (system)
   Genes: WP_015507082.1
   Note: Included by getKEGGModelFromOrganism (using HMMs)

26. 1,4-alpha-D-Glucan:orthophosphate alpha-D-glucosyltransferase, EC 2.4.1.1
   Orthophosphate + Starch <=> D-Glucose 1-phosphate + Amylose  (system)
   Genes: WP_015507080.1 or WP_015507887.1 or WP_015507989.1 or WP_003950962.1 or WP_003951612.1
   Note: Included by getKEGGModelFromOrganism (using HMMs)

27. 1,4-alpha-D-Glucan:1,4-alpha-D-glucan 4-alpha-D-glycosyltransferase, EC 2.4.1.25
   Amylose + n C00031 <=> n C00208  (system)
   Genes: WP_015507887.1
   Note: Included by getKEGGModelFromOrganism (using HMMs). With undefined stoichiometry reaction

28. R11261, EC 3.2.1.68
   Starch + n C00001 <=> (n+1) C01935  (system)
   Genes: WP_003950962.1 or WP_003951612.1
   Note: Included by getKEGGModelFromOrganism (using HMMs). With undefined stoichiometry reaction

Subsystem: Starch and sucrose metabolism